One subsystem of KBase model GCF_000319575.2, a genome-scale metabolic model of Spiribacter salinus M19-40: 6 reactions and 3 genes.
The model file names no subsystems; reactions are grouped by the subsystem or pathway that their identifiers have in BiGG, VMH, KEGG or MetaCyc, so a group may be only a fragment of its pathway.

1. L-Isoleucine:2-oxoglutarate aminotransferase, EC 2.6.1.42
   2-Oxoglutarate + L-Isoleucine <=> L-Glutamate + 3MOP  (cytosol)
   Genes: SPISAL_RS00645

2. L-Valine:2-oxoglutarate aminotransferase, EC 2.6.1.42, 2.6.1.6
   2-Oxoglutarate + L-Valine <=> L-Glutamate + 3-Methyl-2-oxobutanoate  (cytosol)
   Genes: SPISAL_RS00645

3. L-Leucine:2-oxoglutarate aminotransferase, EC 2.6.1.42, 2.6.1.6, 2.6.1.67
   2-Oxoglutarate + L-Leucine <=> L-Glutamate + 4MOP  (cytosol)
   Genes: SPISAL_RS00645

4. (S)-3-Hydroxyisobutyryl-CoA hydro-lyase, EC 4.2.1.17
   H2O + Methacrylyl-CoA <=> (S)-3-Hydroxyisobutyryl-CoA  (cytosol)
   Genes: SPISAL_RS05145

5. (2S,3S)-3-Hydroxy-2-methylbutanoyl-CoA hydro-liase, EC 4.2.1.17
   2-methyl-3-hydroxy-butyryl-CoA <=> H2O + Tiglyl-CoA  (cytosol)
   Genes: SPISAL_RS05145

6. acetyl-CoA:propanoyl-CoA 2-C-acetyltransferase, EC 2.3.1.16, 2.3.1.9
   Acetyl-CoA + Propionyl-CoA <=> CoA + 2-Methylacetoacetyl-CoA  (cytosol)
   Genes: SPISAL_RS02140

Genes: SPISAL_RS00645, SPISAL_RS05145, SPISAL_RS02140

Subsystem: Valine, leucine and isoleucine degradation